Glycerolipid metabolism in Limosilactobacillus reuteri
Subsystem of Lreu_ca_standardlized (Lactobacillus_reuteri_MM41A_GEM), a genome-scale metabolic model of Limosilactobacillus reuteri. It holds 4 reactions and 5 genes.
The model file names no subsystems; reactions are grouped by the subsystem or pathway that their identifiers have in BiGG, VMH, KEGG or MetaCyc, so a group may be only a fragment of its pathway.

1. Alcohol dehydrogenase  glycerol  NADP (ALCD19y), EC 1.1.1.2, 1.1.1.21, 1.1.1.372
   D-Glyceraldehyde + H+ + NADPH -> Glycerol + NADP+  (cytosol)
   Genes: G_MBLCLPDI_01390

2. Glycerol dehydratase (GLYCDH), EC 4.2.1.30
   Glycerol -> 3-Hydroxypropanal + H2O  (cytosol)
   Genes: G_MBLCLPDI_01903 or (G_MBLCLPDI_01901 and G_MBLCLPDI_01902 and G_MBLCLPDI_01903)

3. Dihydroxyacetone kinase (DHAK), EC 2.7.1.29
   ATP + Dihydroxyacetone -> ADP + Dihydroxyacetone phosphate + H+  (cytosol)
   Genes: G_MBLCLPDI_00121

4. D-Glyceraldehyde dehydrogenase (GLYALDDr), EC 1.2.1.3
   D-Glyceraldehyde + H2O + NAD+ -> (R)-Glycerate + 2 H+ + NADH  (cytosol)